A KEGG organism pathway
Organism: Helicobacter pylori F30 (Prokaryotes > Bacteria > Campylobacterota > Helicobacter)
Genes are placed on KEGG's reference pathway by orthology. The organism may not use every step.

Reaction sequence 1
1. IMP => Xanthosine 5'-phosphate. IMP + NAD+ + H2O <=> Xanthosine 5'-phosphate + NADH + H+ (R01130, EC 1.1.1.205). Catalysed by IMP dehydrogenase: guaB (HPF30_0501).
2. Xanthosine 5'-phosphate => GMP. ATP + Xanthosine 5'-phosphate + Ammonia <=> AMP + Diphosphate + GMP (R01230, EC 6.3.5.2). Catalysed by GMP synthase (glutamine-hydrolysing): guaA (HPF30_0346). Alternatively: ATP + Xanthosine 5'-phosphate + L-Glutamine + H2O <=> AMP + Diphosphate + GMP + L-Glutamate (R01231, EC 6.3.5.2). Catalysed by GMP synthase (glutamine-hydrolysing): guaA.
3. GMP <=> GDP. ATP + GMP <=> ADP + GDP (R00332, EC 2.7.4.8). Catalysed by guanylate kinase: gmk (HPF30_0975).
4. GDP <=> GTP. ATP + GDP <=> ADP + GTP (R00330, EC 2.7.4.6). Catalysed by nucleoside-diphosphate kinase: ndk (HPF30_1096).

Reaction sequence 2
1. IMP => N6-(1,2-Dicarboxyethyl)-AMP. GTP + IMP + L-Aspartate <=> GDP + Orthophosphate + N6-(1,2-Dicarboxyethyl)-AMP (R01135, EC 6.3.4.4). Catalysed by adenylosuccinate synthase: purA (HPF30_1041).
2. N6-(1,2-Dicarboxyethyl)-AMP => AMP. N6-(1,2-Dicarboxyethyl)-AMP <=> Fumarate + AMP (R01083, EC 4.3.2.2). Catalysed by adenylosuccinate lyase: purB (HPF30_0276).
3. AMP <=> ADP. ATP + AMP <=> 2 ADP (R00127, EC 2.7.4.3). Catalysed by adenylate kinase: adk (HPF30_0711).
4. ADP <=> ATP. ATP + NDP <=> ADP + Nucleoside triphosphate (R00331, EC 2.7.4.6). Catalysed by nucleoside-diphosphate kinase: ndk.

Reaction sequence 3
1. ADP => dADP. dADP + Thioredoxin disulfide + H2O <=> Thioredoxin + ADP (R02017, EC 1.17.4.1). Catalysed by ribonucleoside-diphosphate reductase alpha chain: nrdA (HPF30_0653); ribonucleoside-diphosphate reductase beta chain: nrdF (HPF30_0298).
2. dADP <=> dATP. ATP + dADP <=> ADP + dATP (R01137, EC 2.7.4.6). Catalysed by nucleoside-diphosphate kinase: ndk.
3. New starting compound: GDP => dGDP. dGDP + Thioredoxin disulfide + H2O <=> GDP + Thioredoxin (R02019, EC 1.17.4.1). Catalysed by ribonucleoside-diphosphate reductase alpha chain: nrdA; ribonucleoside-diphosphate reductase beta chain: nrdF.
4. dGDP <=> dGTP. ATP + dGDP <=> ADP + dGTP (R01857, EC 2.7.4.6). Catalysed by nucleoside-diphosphate kinase: ndk.
5. New starting compound: CDP => dCDP. dCDP + Thioredoxin disulfide + H2O <=> Thioredoxin + CDP (R02024, EC 1.17.4.1). Catalysed by ribonucleoside-diphosphate reductase alpha chain: nrdA; ribonucleoside-diphosphate reductase beta chain: nrdF.
6. dCDP => dCTP. ATP + dCDP <=> ADP + dCTP (R02326, EC 2.7.4.6). Catalysed by nucleoside-diphosphate kinase: ndk.
7. New starting compound: UDP => dUDP. dUDP + Thioredoxin disulfide + H2O <=> Thioredoxin + UDP (R02018, EC 1.17.4.1). Catalysed by ribonucleoside-diphosphate reductase alpha chain: nrdA; ribonucleoside-diphosphate reductase beta chain: nrdF.
8. dUDP => dUTP. ATP + dUDP <=> ADP + dUTP (R02331, EC 2.7.4.6). Catalysed by nucleoside-diphosphate kinase: ndk.

Reaction sequence 4 (genes listed for only part of it)
1. GMP => Guanosine. GMP + H2O <=> Guanosine + Orthophosphate (R01227, EC 3.1.3.5). Catalysed by 5'/3'-nucleotidase: surE (HPF30_0411).
2. Guanosine <=> Guanine. Guanosine + Orthophosphate <=> Guanine + alpha-D-Ribose 1-phosphate (R02147, EC 2.4.2.1). Catalysed by purine-nucleoside phosphorylase: deoD (HPF30_0213).
3. Guanine => Xanthine. Reaction R01676. No gene is listed for this step.
4. Xanthine => Urate. Reaction R02103 or R02107. No gene is listed for this step.

Further reactions
- 5-Phosphoribosylamine => 5'-Phosphoribosylglycinamide. ATP + 5-Phosphoribosylamine + Glycine <=> ADP + Orthophosphate + 5'-Phosphoribosylglycinamide (R04144, EC 6.3.4.13). Catalysed by phosphoribosylamine---glycine ligase: purD (HPF30_0177).
- 1-(5'-Phosphoribosyl)-5-amino-4-(N-succinocarboxamide)-imidazole <=> 1-(5'-Phosphoribosyl)-5-amino-4-imidazolecarboxamide. 1-(5'-Phosphoribosyl)-5-amino-4-(N-succinocarboxamide)-imidazole <=> Fumarate + 1-(5'-Phosphoribosyl)-5-amino-4-imidazolecarboxamide (R04559, EC 4.3.2.2). Catalysed by adenylosuccinate lyase: purB.
- IMP => Inosine. IMP + H2O <=> Inosine + Orthophosphate (R01126, EC 3.1.3.5). Catalysed by 5'/3'-nucleotidase: surE.
- AMP => Adenosine. AMP + H2O <=> Adenosine + Orthophosphate (R00183, EC 3.1.3.5). Catalysed by 5'/3'-nucleotidase: surE.
- Inosine <=> Hypoxanthine. Inosine + Orthophosphate <=> Hypoxanthine + alpha-D-Ribose 1-phosphate (R01863, EC 2.4.2.1). Catalysed by purine-nucleoside phosphorylase: deoD.
- D-Ribose 5-phosphate => 5-Phospho-alpha-D-ribose 1-diphosphate. ATP + D-Ribose 5-phosphate <=> AMP + 5-Phospho-alpha-D-ribose 1-diphosphate (R01049, EC 2.7.6.1). Catalysed by ribose-phosphate pyrophosphokinase: prsA (HPF30_0592).
- 1-(5'-Phosphoribosyl)-5-amino-4-imidazolecarboxamide <=> 5-Amino-4-imidazolecarboxyamide. 1-(5'-Phosphoribosyl)-5-amino-4-imidazolecarboxamide + Diphosphate <=> 5-Amino-4-imidazolecarboxyamide + 5-Phospho-alpha-D-ribose 1-diphosphate (R04378, EC 2.4.2.7). Catalysed by adenine phosphoribosyltransferase: apt (HPF30_0755).
- Adenine <=> Deoxyadenosine. Deoxyadenosine + Orthophosphate <=> Adenine + 2-Deoxy-D-ribose 1-phosphate (R02557, EC 2.4.2.1). Catalysed by purine-nucleoside phosphorylase: deoD.
- dAMP <=> dADP. ATP + dAMP <=> ADP + dADP (R01547, EC 2.7.4.3). Catalysed by adenylate kinase: adk.
- dAMP <=> Deoxyadenosine. dAMP + H2O <=> Deoxyadenosine + Orthophosphate (R02088, EC 3.1.3.5). Catalysed by 5'/3'-nucleotidase: surE.
- Deoxyinosine <=> Hypoxanthine. Deoxyinosine + Orthophosphate <=> Hypoxanthine + 2-Deoxy-D-ribose 1-phosphate (R02748, EC 2.4.2.1). Catalysed by purine-nucleoside phosphorylase: deoD.
- AMP <=> Adenine. AMP + Diphosphate <=> Adenine + 5-Phospho-alpha-D-ribose 1-diphosphate (R00190, EC 2.4.2.7). Catalysed by adenine phosphoribosyltransferase: apt.
- Adenosine <=> Adenine. Adenosine + Orthophosphate <=> Adenine + alpha-D-Ribose 1-phosphate (R01561, EC 2.4.2.1). Catalysed by purine-nucleoside phosphorylase: deoD.
- Xanthine => Xanthosine 5'-phosphate. Xanthosine 5'-phosphate + Diphosphate <=> Xanthine + 5-Phospho-alpha-D-ribose 1-diphosphate (R02142, EC 2.4.2.22). Catalysed by xanthine phosphoribosyltransferase: gpt (HPF30_0599).
- Xanthosine 5'-phosphate => Xanthosine. Xanthosine 5'-phosphate + H2O <=> Xanthosine + Orthophosphate (R02719, EC 3.1.3.5). Catalysed by 5'/3'-nucleotidase: surE.
- Xanthosine <=> Xanthine. Xanthosine + Orthophosphate <=> Xanthine + alpha-D-Ribose 1-phosphate (R02297, EC 2.4.2.1). Catalysed by purine-nucleoside phosphorylase: deoD.
- Urea => HCO3- + Ammonia. Urea + 2 H2O <=> HCO3- + 2 Ammonia (R13420, EC 3.5.1.5). Catalysed by urease subunit alpha: ureC (HPF30_1228); urease subunit gamma/beta: ureA (HPF30_1227).
- ADP => P1,P4-Bis(5'-adenosyl)tetraphosphate. ADP + ATP <=> Orthophosphate + P1,P4-Bis(5'-adenosyl)tetraphosphate (R00126, EC 2.7.7.53). Catalysed by ATP adenylyltransferase: HPF30_0593.
- 3',5'-Cyclic AMP => AMP. 3',5'-Cyclic AMP + H2O <=> AMP (R00191, EC 3.1.4.17). Catalysed by 3',5'-cyclic-nucleotide phosphodiesterase: HPF30_0892.
- GMP => IMP. IMP + Ammonia + NADP+ <=> GMP + NADPH + H+ (R01134, EC 1.7.1.7). Catalysed by GMP reductase: guaC (HPF30_0477).
- Guanine => GMP. GMP + Diphosphate <=> Guanine + 5-Phospho-alpha-D-ribose 1-diphosphate (R01229, EC 2.4.2.22). Catalysed by xanthine phosphoribosyltransferase: gpt.
- dGMP <=> Deoxyguanosine. dGMP + H2O <=> Deoxyguanosine + Orthophosphate (R01968, EC 3.1.3.5). Catalysed by 5'/3'-nucleotidase: surE.
- dGMP <=> dGDP. ATP + dGMP <=> ADP + dGDP (R02090, EC 2.7.4.8). Catalysed by guanylate kinase: gmk.
- N6-Succino-2-amino-2'-deoxyadenylate => dZMP. N6-Succino-2-amino-2'-deoxyadenylate <=> dZMP + Fumarate (R12851, EC 4.3.2.2). Catalysed by adenylosuccinate lyase: purB.
- dZMP => dZDP. dZMP + ATP <=> dZDP + ADP (R12852, EC 2.7.4.8). Catalysed by guanylate kinase: gmk.
- dZDP => dZTP. dZDP + ATP <=> dZTP + ADP (R12853, EC 2.7.4.6). Catalysed by nucleoside-diphosphate kinase: ndk.
- Deoxyguanosine <=> Guanine. Deoxyguanosine + Orthophosphate <=> Guanine + 2-Deoxy-D-ribose 1-phosphate (R01969, EC 2.4.2.1). Catalysed by purine-nucleoside phosphorylase: deoD.
- GTP => Guanosine 3'-diphosphate 5'-triphosphate. ATP + GTP <=> AMP + Guanosine 3'-diphosphate 5'-triphosphate (R00429, EC 2.7.6.5). Catalysed by GTP diphosphokinase / guanosine-3',5'-bis(diphosphate) 3'-diphosphatase: spoT (HPF30_0555).
- Guanosine 3'-diphosphate 5'-triphosphate <=> Guanosine 3',5'-bis(diphosphate). Guanosine 3'-diphosphate 5'-triphosphate + H2O <=> Guanosine 3',5'-bis(diphosphate) + Orthophosphate (R03409, EC 3.6.1.11, 3.6.1.40). Catalysed by exopolyphosphatase / guanosine-5'-triphosphate,3'-diphosphate pyrophosphatase: gppA (HPF30_1018).
- Guanosine 3',5'-bis(diphosphate) <=> GDP. Guanosine 3',5'-bis(diphosphate) + H2O <=> GDP + Diphosphate (R00336, EC 3.1.7.2). Catalysed by GTP diphosphokinase / guanosine-3',5'-bis(diphosphate) 3'-diphosphatase: spoT.
- 3',5'-Cyclic GMP => GMP. 3',5'-Cyclic GMP + H2O <=> GMP (R01234, EC 3.1.4.17). Catalysed by 3',5'-cyclic-nucleotide phosphodiesterase: HPF30_0892.
- IDP <=> ITP. ATP + IDP <=> ADP + ITP (R00722, EC 2.7.4.6). Catalysed by nucleoside-diphosphate kinase: ndk.
- alpha-D-Ribose 1-phosphate <=> D-Ribose 5-phosphate (R01057, EC 5.4.2.2, 5.4.2.7). Catalysed by phosphopentomutase: deoB (HPF30_0212); phosphomannomutase / phosphoglucomutase: algC (HPF30_0122).
- dIDP <=> dITP. ATP + dIDP <=> ADP + dITP (R03530, EC 2.7.4.6). Catalysed by nucleoside-diphosphate kinase: ndk.
- 2',3'-Cyclic AMP => 3'-AMP. 2',3'-Cyclic AMP + H2O <=> 3'-AMP (R03537, EC 3.1.4.16). Catalysed by 2',3'-cyclic-nucleotide 2'-phosphodiesterase / 3'-nucleotidase: cpdB (HPF30_1184).
- 3'-AMP => Adenosine. 3'-AMP + H2O <=> Adenosine + Orthophosphate (R01562, EC 3.1.3.6). Catalysed by 2',3'-cyclic-nucleotide 2'-phosphodiesterase / 3'-nucleotidase: cpdB; 5'/3'-nucleotidase: surE.
- 2',3'-Cyclic GMP => Guanosine 3'-phosphate. 2',3'-Cyclic GMP + H2O <=> Guanosine 3'-phosphate (R05135, EC 3.1.4.16). Catalysed by 2',3'-cyclic-nucleotide 2'-phosphodiesterase / 3'-nucleotidase: cpdB.
- Guanosine 3'-phosphate => Guanosine. Guanosine 3'-phosphate + H2O <=> Guanosine + Orthophosphate (R02148, EC 3.1.3.6). Catalysed by 2',3'-cyclic-nucleotide 2'-phosphodiesterase / 3'-nucleotidase: cpdB; 5'/3'-nucleotidase: surE.
- Adenylyl sulfate => P1,P4-Bis(5'-adenosyl)tetraphosphate. Adenylyl sulfate + ATP <=> Sulfate + P1,P4-Bis(5'-adenosyl)tetraphosphate (R01618, EC 2.7.7.53). Catalysed by ATP adenylyltransferase: HPF30_0593.

Name of this pathway: Purine metabolism - Helicobacter pylori F30
KEGG pathway hpf00230
Class: Metabolism > Nucleotide metabolism

Modules complete in this genome
- Adenine ribonucleotide biosynthesis, IMP => ADP,ATP (M00049)
- Guanine ribonucleotide biosynthesis, IMP => GDP,GTP (M00050)
- Deoxyribonucleotide biosynthesis, ADP/GDP/CDP/UDP => dATP/dGTP/dCTP/dUTP (M00053)
- PRPP biosynthesis, ribose-5P => PRPP (M00005)
